A KEGG organism pathway
Organism: Vibrio cholerae O1 MJ-1236 (Prokaryotes > Bacteria > other Gammaproteobacteria > Vibrio)
Genes are placed on KEGG's reference pathway by orthology. The organism may not use every step.

[Reaction sequence 1]
1. Phosphoenolpyruvate + D-Erythrose 4-phosphate => 2-Dehydro-3-deoxy-D-arabino-heptonate 7-phosphate. Phosphoenolpyruvate + D-Erythrose 4-phosphate + H2O <=> 2-Dehydro-3-deoxy-D-arabino-heptonate 7-phosphate + Orthophosphate (R01826, EC 2.5.1.54). Catalysed by 3-deoxy-7-phosphoheptulonate synthase: VCD_000304, VCD_002868, VCD_003626.
2. 2-Dehydro-3-deoxy-D-arabino-heptonate 7-phosphate => 3-Dehydroquinate. 2-Dehydro-3-deoxy-D-arabino-heptonate 7-phosphate <=> 3-Dehydroquinate + Orthophosphate (R03083, EC 4.2.3.4). Catalysed by 3-dehydroquinate synthase: VCD_001735.
3. 3-Dehydroquinate <=> 3-Dehydroshikimate. 3-Dehydroquinate <=> 3-Dehydroshikimate + H2O (R03084, EC 4.2.1.10). Catalysed by 3-dehydroquinate dehydratase II: VCD_001323.
4. 3-Dehydroshikimate <=> Shikimate. Shikimate + NADP+ <=> 3-Dehydroshikimate + NADPH + H+ (R02413, EC 1.1.1.25). Catalysed by shikimate dehydrogenase: VCD_001524.
5. Shikimate => Shikimate 3-phosphate. ATP + Shikimate <=> ADP + Shikimate 3-phosphate (R02412, EC 2.7.1.71). Catalysed by shikimate kinase: VCD_001734.
6. Shikimate 3-phosphate <=> 5-O-(1-Carboxyvinyl)-3-phosphoshikimate. Phosphoenolpyruvate + Shikimate 3-phosphate <=> Orthophosphate + 5-O-(1-Carboxyvinyl)-3-phosphoshikimate (R03460, EC 2.5.1.19). Catalysed by 3-phosphoshikimate 1-carboxyvinyltransferase: VCD_002647.
7. 5-O-(1-Carboxyvinyl)-3-phosphoshikimate => Chorismate. 5-O-(1-Carboxyvinyl)-3-phosphoshikimate <=> Chorismate + Orthophosphate (R01714, EC 4.2.3.5). Catalysed by chorismate synthase: VCD_002254.

[Reaction sequence 2]
1. Chorismate => Anthranilate. Chorismate + Ammonia <=> Anthranilate + Pyruvate + H2O (R00985, EC 4.1.3.27). Catalysed by anthranilate synthase component I: VCD_003169; anthranilate synthase component II: VCD_003170. Alternatively: Chorismate + L-Glutamine <=> Anthranilate + Pyruvate + L-Glutamate (R00986, EC 4.1.3.27). Catalysed by anthranilate synthase component I: VCD_003169; anthranilate synthase component II: VCD_003170.
2. Anthranilate <=> N-(5-Phospho-D-ribosyl)anthranilate. N-(5-Phospho-D-ribosyl)anthranilate + Diphosphate <=> Anthranilate + 5-Phospho-alpha-D-ribose 1-diphosphate (R01073, EC 2.4.2.18). Catalysed by anthranilate phosphoribosyltransferase: VCD_003171.
3. N-(5-Phospho-D-ribosyl)anthranilate <=> 1-(2-Carboxyphenylamino)-1-deoxy-D-ribulose 5-phosphate (R03509, EC 5.3.1.24). Catalysed by indole-3-glycerol phosphate synthase / phosphoribosylanthranilate isomerase: VCD_003172.
4. 1-(2-Carboxyphenylamino)-1-deoxy-D-ribulose 5-phosphate <=> Indoleglycerol phosphate. 1-(2-Carboxyphenylamino)-1-deoxy-D-ribulose 5-phosphate <=> Indoleglycerol phosphate + CO2 + H2O (R03508, EC 4.1.1.48). Catalysed by indole-3-glycerol phosphate synthase / phosphoribosylanthranilate isomerase: VCD_003172.
5. Indoleglycerol phosphate <=> L-Tryptophan. L-Serine + Indoleglycerol phosphate <=> L-Tryptophan + D-Glyceraldehyde 3-phosphate + H2O (R02722, EC 4.2.1.20). Catalysed by tryptophan synthase alpha chain: VCD_003174; tryptophan synthase beta chain: VCD_003173.

[Reaction sequence 3]
1. Chorismate <=> Prephenate (R01715, EC 5.4.99.5). Catalysed by chorismate mutase / prephenate dehydratase: VCD_003617; chorismate mutase / prephenate dehydrogenase: VCD_003625.
2. Prephenate => Phenylpyruvate. Prephenate <=> Phenylpyruvate + H2O + CO2 (R01373, EC 4.2.1.51). Catalysed by chorismate mutase / prephenate dehydratase: VCD_003617.
3. Phenylpyruvate <=> L-Phenylalanine. L-Phenylalanine + 2-Oxoglutarate <=> Phenylpyruvate + L-Glutamate (R00694, EC 2.6.1.1, 2.6.1.57, 2.6.1.9). Catalysed by aspartate aminotransferase: VCD_000814; histidinol-phosphate aminotransferase: VCD_003208; aromatic-amino-acid transaminase: VCD_003058.

[Reaction sequence 4]
1. Chorismate <=> Prephenate. Reaction R01715 (VCD_003617, VCD_003625), as in step 1 of reaction sequence 3.
2. Prephenate <=> 3-(4-Hydroxyphenyl)pyruvate. Prephenate + NAD+ <=> 3-(4-Hydroxyphenyl)pyruvate + CO2 + NADH + H+ (R01728, EC 1.3.1.12). Catalysed by chorismate mutase / prephenate dehydrogenase: VCD_003625.
3. 3-(4-Hydroxyphenyl)pyruvate <=> L-Tyrosine. L-Tyrosine + 2-Oxoglutarate <=> 3-(4-Hydroxyphenyl)pyruvate + L-Glutamate (R00734, EC 2.6.1.1, 2.6.1.57, 2.6.1.9). Catalysed by aspartate aminotransferase: VCD_000814; histidinol-phosphate aminotransferase: VCD_003208; aromatic-amino-acid transaminase: VCD_003058.

[Further reactions]
  Prephenate => L-Arogenate. Oxaloacetate + L-Arogenate <=> L-Aspartate + Prephenate (R01731, EC 2.6.1.57). Catalysed by aromatic-amino-acid transaminase: VCD_003058.
  L-Arogenate => L-Phenylalanine. L-Arogenate <=> L-Phenylalanine + H2O + CO2 (R00691, EC 4.2.1.51). Catalysed by chorismate mutase / prephenate dehydratase: VCD_003617.
  Indoleglycerol phosphate <=> Indole. Indoleglycerol phosphate <=> Indole + D-Glyceraldehyde 3-phosphate (R02340, EC 4.2.1.20). Catalysed by tryptophan synthase alpha chain: VCD_003174; tryptophan synthase beta chain: VCD_003173.
  Indole => L-Tryptophan. L-Serine + Indole <=> L-Tryptophan + H2O (R00674, EC 4.2.1.20). Catalysed by tryptophan synthase alpha chain: VCD_003174; tryptophan synthase beta chain: VCD_003173.
  L-Phenylalanine => L-Tyrosine. Tetrahydrobiopterin + L-Phenylalanine + Oxygen <=> Dihydrobiopterin + L-Tyrosine + H2O (R01795, EC 1.14.16.1). Catalysed by phenylalanine-4-hydroxylase: VCD_000497.

The pathway described above: Phenylalanine, tyrosine and tryptophan biosynthesis - Vibrio cholerae O1 MJ-1236
KEGG pathway vcj00400
Class: Metabolism > Amino acid metabolism

[Modules complete in this genome]
  Shikimate pathway, phosphoenolpyruvate + erythrose-4P => chorismate (M00022)
  Tryptophan biosynthesis, chorismate => tryptophan (M00023)
  Phenylalanine biosynthesis, chorismate => phenylpyruvate => phenylalanine (M00024)
  Tyrosine biosynthesis, chorismate => HPP => tyrosine (M00025)
